One subsystem of Path2Models BMID000000140313, a genome-scale metabolic model of Streptomyces bingchenggensis (strain BCW-1): 38 reactions and 114 genes.
The model assigns no subsystems; reactions are grouped by the KEGG pathway of their KEGG reaction, so a group may be only a fragment of its pathway. Arrows are two-way because the pipeline did not curate directions.

- D-fructofuranose 1,6-bisphosphate(4-) <=> D-glyceraldehyde 3-phosphate + glycerone phosphate in the intracellular. D-fructose-1,6-bisphosphate D-glyceraldehyde-3-phosphate-lyase (glycerone-phosphate-forming) (EC 4.1.2.13), encoded by SBI_00963 or SBI_01604 or SBI_05675 or MetaCyc_GHKA_429_MONOMER or MetaCyc_GHKA_2035_MONOMER or MetaCyc_GHKA_2156_MONOMER or MetaCyc_GHKA_5718_MONOMER. KEGG R01068, R01070.
- H(+) + ADP + glycerone phosphate <=> ATP + glycerone in the intracellular. ATP:glycerone phosphotransferase (EC 2.7.1.29), encoded by SBI_01109 or SBI_01110 or SBI_04330 or MetaCyc_GHKA_1110_MONOMER or MetaCyc_GHKA_1111_MONOMER or MetaCyc_GHKA_3514_MONOMER or MetaCyc_GHKA_4354_MONOMER. KEGG R01011.
- H(+) + D-fructofuranose 1,6-bisphosphate(4-) + ADP <=> ATP + beta-D-fructofuranose 6-phosphate(2-) in the intracellular. ATP:D-fructose-6-phosphate 1-phosphotransferase (EC 2.7.1.11), encoded by SBI_03731 or SBI_05228 or SBI_07843 or SBI_08890 or SBI_04163 or MetaCyc_GHKA_3753_MONOMER or MetaCyc_GHKA_5263_MONOMER or MetaCyc_GHKA_7921_MONOMER or MetaCyc_GHKA_8972_MONOMER. KEGG R00756, R04779.
- H2O + D-fructofuranose 1,6-bisphosphate(4-) <=> beta-D-fructofuranose 6-phosphate(2-) + phosphate in the intracellular. D-Fructose-1,6-bisphosphate 1-phosphohydrolase (EC 3.1.3.11), encoded by SBI_04163 or SBI_03731 or SBI_05228 or SBI_07843 or SBI_08890 or MetaCyc_GHKA_4041_MONOMER or MetaCyc_GHKA_4188_MONOMER. KEGG R00762, R04780.
- 2-oxoglutarate + O-phospho-L-serine <=> 3-phospho-hydroxypyruvate + L-glutamate in the intracellular. 3-Phosphoserine:2-oxoglutarate aminotransferase (EC 2.6.1.52), encoded by SBI_04890 or MetaCyc_GHKA_4919_MONOMER. KEGG R04173.
- H(+) + NADH(2-) + 3-phospho-hydroxypyruvate <=> 3-phospho-D-glycerate + NAD(+) in the intracellular. 3-Phospho-D-glycerate:NAD+ 2-oxidoreductase (EC 1.1.1.95), encoded by SBI_00429 or SBI_03554 or SBI_03999 or MetaCyc_GHKA_107_MONOMER or MetaCyc_GHKA_430_MONOMER or MetaCyc_GHKA_3576_MONOMER. KEGG R01513.
- 3-phospho-D-glycerate <=> 2-phospho-D-glycerate in the intracellular. 2-Phospho-D-glycerate 2,3-phosphomutase (EC 5.4.2.1, 5.4.2.4), encoded by SBI_00078 or SBI_03998 or SBI_05003 or SBI_06882 or SBI_07140 or SBI_07389 or SBI_07508 or SBI_07624 or MetaCyc_GHKA_4021_MONOMER or MetaCyc_GHKA_5033_MONOMER or MetaCyc_GHKA_6120_MONOMER or MetaCyc_GHKA_7212_MONOMER or MetaCyc_GHKA_7586_MONOMER. KEGG R01518.
- H2O + phosphoenolpyruvate <=> 2-phospho-D-glycerate in the intracellular. 2-phospho-D-glycerate hydro-lyase (phosphoenolpyruvate-forming) (EC 4.2.1.11), encoded by SBI_04562 or MetaCyc_GHKA_4591_MONOMER. KEGG R00658.
- H(+) + 2-phospho-D-glycerate + ADP <=> D-glycerate + ATP in the intracellular. ATP:(R)-glycerate 2-phosphotransferase (EC 2.7.1.165, 2.7.1.31), encoded by MetaCyc_GHKA_1820_MONOMER or MetaCyc_GHKA_2855_MONOMER. KEGG R08572.
- H(+) + NADH(2-) + 3-hydroxypyruvate <=> D-glycerate + NAD(+) in the intracellular. D-Glycerate:NAD+ 2-oxidoreductase (EC 1.1.1.26, 1.1.1.29, 1.1.1.79, 1.1.1.81), encoded by MetaCyc_GHKA_9859_MONOMER. KEGG R01388.
- H(+) + NADH(2-) + oxaloacetate <=> NAD(+) + (S)-malate in the intracellular. (S)-malate:NAD+ oxidoreductase (EC 1.1.1.299, 1.1.1.37, 1.1.1.38), encoded by SBI_04749 or MetaCyc_GHKA_3947_MONOMER or MetaCyc_GHKA_6622_MONOMER. KEGG R00342.
- CoA + ATP + (S)-malate <=> (S)-malyl-CoA + ADP + phosphate in the intracellular. (S)-Malate:CoA ligase (ADP-forming) (EC 6.2.1.9), no gene assigned. KEGG R01256.
- acetyl-CoA(4-) + glyoxylate <=> (S)-malyl-CoA in the intracellular. (3S)-3-carboxy-3-hydroxypropanoyl-CoA glyoxylate-lyase (acetyl-CoA-forming) (EC 4.1.3.24), no gene assigned. KEGG R00473.
- formate + NAD(+) <=> NADH(2-) + CO(2) in the intracellular. Formate:NAD+ oxidoreductase (EC 1.2.1.2), encoded by SBI_02725 or SBI_08393 or MetaCyc_GHKA_8059_MONOMER. KEGG R00519.
- H(+) + oxaloacetate + phosphate <=> CO(2) + H2O + phosphoenolpyruvate in the intracellular. phosphate:oxaloacetate carboxy-lyase (adding phosphate;phosphoenolpyruvate-forming) (EC 4.1.1.31), encoded by SBI_04351 or SBI_04261. KEGG R00345.
- H(+) + CO(2) + reduced ferredoxin + acetyl-CoA(4-) <=> CoA + oxidized ferredoxin + pyruvate in the intracellular. pyruvate:ferredoxin 2-oxidoreductase (CoA-acetylating) (EC 1.2.7.-, 1.2.7.1), encoded by SBI_02985 or SBI_04616 or SBI_05430 or SBI_05431 or SBI_05432 or SBI_05443 or SBI_05444 or SBI_05445 or SBI_07474 or SBI_07787 or SBI_07790 or SBI_09038. KEGG R01196.
- H2O + pyruvate + ATP <=> 2 H(+) + AMP + phosphoenolpyruvate + phosphate in the intracellular. ATP:pyruvate,water phosphotransferase (EC 2.7.9.2), encoded by SBI_08089 or SBI_03734 or SBI_07970 or MetaCyc_GHKA_8167_MONOMER. KEGG R00199.
- formate + NADP(+) <=> CO(2) + NADPH in the intracellular. formate:NADP+ oxidoreductase (EC 1.2.1.2, 1.2.1.43), encoded by SBI_02725 or SBI_08393 or MetaCyc_GHKA_8059_MONOMER. KEGG R00134.
- H(+) + 3-sulfonatopyruvate(2-) <=> CO(2) + sulfoacetaldehyde in the intracellular. sulfopyruvate carboxy-lyase (EC 4.1.1.79), encoded by MetaCyc_GHKA_759_MONOMER or MetaCyc_GHKA_760_MONOMER. KEGG R05774.
- H(+) + NADH(2-) + S-formylglutathionate(1-) <=> S-(hydroxymethyl)glutathione(1-) + NAD(+) in the intracellular. S-(hydroxymethyl)glutathione dehydrogenase (EC 1.-.-.-, 1.1.1.284), encoded by SBI_06288 or SBI_07618. KEGG R06983.
- formaldehyde + glutathione <=> S-(hydroxymethyl)glutathione(1-) in the intracellular. S-(hydroxymethyl)glutathione synthase (EC 4.4.1.22), no gene assigned. KEGG R06982.
- H(+) + NADH(2-) + formaldehyde <=> methanol + NAD(+) in the intracellular. methanol:NAD+ oxidoreductase (EC 1.1.1.244), encoded by SBI_01968 or SBI_02780. KEGG R00605.
- hydrogen peroxide + formaldehyde <=> methanol + dioxygen in the intracellular. Methanol:oxygen oxidereductase (EC 1.1.3.13), encoded by SBI_01968 or SBI_02780. KEGG R00608.
- 2 H(+) + 2 ferrocytochrome c + formaldehyde <=> methanol + 2 ferricytochrome c in the intracellular. methanol:ferricytochrome-c oxidoreductase (EC 1.1.2.7), encoded by SBI_01968 or SBI_02780. KEGG R01146.
- H(+) + F420-0(2-) + GTP + L-glutamate <=> H(+) + coenzyme F420-1(3-) + GDP(2-) + phosphate in the intracellular. L-glutamate:coenzyme F420-0 ligase (GDP-forming) (EC 6.3.2.31), encoded by SBI_04466. KEGG R09399.
- H(+) + coenzyme F420-1(3-) + GTP + L-glutamate <=> H(+) + GDP(2-) + coenzyme gamma-F420-2(4-) + phosphate in the intracellular. L-glutamate:coenzyme F420-1 ligase (GDP-forming) (EC 6.3.2.34), encoded by SBI_04466. KEGG R09400.
- H2O + O-phospho-L-serine <=> L-serine + phosphate in the intracellular. O-phospho-L-serine phosphohydrolase (EC 3.1.3.2, 3.1.3.26, 3.1.3.3, 3.1.3.8), encoded by SBI_05339 or SBI_08189 or MetaCyc_GHKA_6064_MONOMER or MetaCyc_GHKA_8267_MONOMER. KEGG R00582.
- (6R)-5,10-methylenetetrahydrofolate + H2O + glycine <=> L-serine + (6S)-5,6,7,8-tetrahydrofolate in the intracellular. 5,10-Methylenetetrahydrofolate:glycine hydroxymethyltransferase (EC 2.1.2.1), encoded by SBI_01554 or SBI_03616 or SBI_03786 or SBI_04724 or SBI_03614 or MetaCyc_GHKA_1555_MONOMER or MetaCyc_GHKA_3638_MONOMER or MetaCyc_GHKA_3808_MONOMER or MetaCyc_GHKA_4753_MONOMER or MetaCyc_GHKA_5995_MONOMER. KEGG R00945.
- H2O + glycine + 5,10-methylenetetrahydromethanopterin(3-) <=> L-serine + 5,6,7,8-tetrahydromethanopterin(3-) in the intracellular. 5,10-methylenetetrahydromethanopterin:glycine hydroxymethyltransferase (EC 2.1.2.-, 2.1.2.1), encoded by SBI_01554 or SBI_03616 or SBI_03786 or SBI_04724. KEGG R09099.
- H(+) + acetyl-CoA(4-) + 5,6,7,8-tetrahydromethanopterin(3-) <=> CoA + 5-methyl-5,6,7,8-tetrahydromethanopterin + carbon monoxide(1+) in the intracellular. carbon monoxide dehydrogenase/acetyl-CoA synthase (CODH/ACS) (EC 1.2.7.4, 1.2.99.2, 2.1.1.245, 2.3.1.-, 2.3.1.169), encoded by SBI_01572 or SBI_01573 or SBI_02975. KEGG R09096.
- L-serine + glyoxylate <=> glycine + 3-hydroxypyruvate in the intracellular. L-Serine:glyoxylate aminotransferase (EC 2.6.1.45), encoded by SBI_01554 or SBI_03616 or SBI_03786 or SBI_04724. KEGG R00588.
- CoA + acetyl phosphate(2-) <=> acetyl-CoA(4-) + phosphate in the intracellular. acetyl-CoA:phosphate acetyltransferase (EC 2.3.1.8), encoded by SBI_03732 or MetaCyc_GHKA_3754_MONOMER. KEGG R00230.
- diphosphate(3-) + AMP + acetyl-CoA(4-) <=> CoA + acetate + ATP in the intracellular. Acetate:CoA ligase (AMP-forming) (EC 6.2.1.1), encoded by SBI_00994 or SBI_02959 or SBI_05828 or MetaCyc_GHKA_5881_MONOMER or MetaCyc_GHKA_6539_MONOMER. KEGG R00235.
- acetyl phosphate(2-) + ADP <=> acetate + ATP in the intracellular. ATP:acetate phosphotransferase (EC 2.7.2.1, 2.7.2.15), encoded by SBI_03733 or MetaCyc_GHKA_3755_MONOMER. KEGG R00315.
- (2R)-2-O-phosphonato-3-sulfonatolactate(4-) + H2O <=> (R)-3-sulfolactate + phosphate in the intracellular. (R)-2-phospho-3-sulfolactate phosphohydrolase (EC 3.1.3.71), encoded by SBI_00626. KEGG R05789.
- H(+) + GMP(3-) + F420-0(2-) <=> 7,8-didemethyl-8-hydroxy-5-deazariboflavin + L-lactyl-2-diphospho-5'-guanosine in the intracellular. (2S)-lactyl-2-diphospho-5'-guanosine:7,8-didemethyl-8-hydroxy-5-deazariboflavin lactylphosphotransferase (EC 2.7.8.28), encoded by SBI_04465 or MetaCyc_GHKA_4493_MONOMER. KEGG R09398.
- 3 H(+) + NH4(+) + 7,8-didemethyl-8-hydroxy-5-deazariboflavin + oxalate(2-) + 2 5'-deoxyadenosine + 2 L-methionine zwitterion <=> H(+) + 3-(4-hydroxyphenyl)pyruvate + 2 S-adenosyl-L-methionine + H2O + 5-amino-6-(D-ribitylamino)uracil in the intracellular. 4-hydroxyphenylpyruvate:5-amino-6-(D-ribitylamino)uracil 4-hydroxybenzyltransferase (EC 2.5.1.77), encoded by MetaCyc_GHKA_6394_MONOMER. KEGG R09396.
- H(+) + (2S)-2-phospholactate + GTP <=> diphosphate(3-) + L-lactyl-2-diphospho-5'-guanosine in the intracellular. GTP:2-phospho-L-lactate guanylyltransferase (EC 2.7.7.68), encoded by SBI_03506 or MetaCyc_GHKA_3523_MONOMER. KEGG R09397.

Genes: SBI_00963, SBI_01604, SBI_05675, MetaCyc_GHKA_429_MONOMER, MetaCyc_GHKA_2035_MONOMER, MetaCyc_GHKA_2156_MONOMER, MetaCyc_GHKA_5718_MONOMER, SBI_04562, MetaCyc_GHKA_4591_MONOMER, SBI_00078, SBI_03998, SBI_05003, SBI_06882, SBI_07140, SBI_07389, SBI_07508, SBI_07624, MetaCyc_GHKA_4021_MONOMER, MetaCyc_GHKA_5033_MONOMER, MetaCyc_GHKA_6120_MONOMER, MetaCyc_GHKA_7212_MONOMER, MetaCyc_GHKA_7586_MONOMER, SBI_03731, SBI_05228, SBI_07843, SBI_08890, SBI_04163, MetaCyc_GHKA_3753_MONOMER, MetaCyc_GHKA_5263_MONOMER, MetaCyc_GHKA_7921_MONOMER, MetaCyc_GHKA_8972_MONOMER, MetaCyc_GHKA_4041_MONOMER, MetaCyc_GHKA_4188_MONOMER, SBI_00994, SBI_02959, SBI_05828, MetaCyc_GHKA_5881_MONOMER, MetaCyc_GHKA_6539_MONOMER, SBI_04749, MetaCyc_GHKA_3947_MONOMER, MetaCyc_GHKA_6622_MONOMER, SBI_00429, SBI_03554, SBI_03999, MetaCyc_GHKA_107_MONOMER, MetaCyc_GHKA_430_MONOMER, MetaCyc_GHKA_3576_MONOMER, SBI_04890, MetaCyc_GHKA_4919_MONOMER, SBI_05339, SBI_08189, MetaCyc_GHKA_6064_MONOMER, MetaCyc_GHKA_8267_MONOMER, SBI_01554, SBI_03616, SBI_03786, SBI_04724, SBI_03614, MetaCyc_GHKA_1555_MONOMER, MetaCyc_GHKA_3638_MONOMER, MetaCyc_GHKA_3808_MONOMER, MetaCyc_GHKA_4753_MONOMER, MetaCyc_GHKA_5995_MONOMER, SBI_03732, MetaCyc_GHKA_3754_MONOMER, SBI_03733, MetaCyc_GHKA_3755_MONOMER, SBI_01109, SBI_01110, SBI_04330, MetaCyc_GHKA_1110_MONOMER, MetaCyc_GHKA_1111_MONOMER, MetaCyc_GHKA_3514_MONOMER, MetaCyc_GHKA_4354_MONOMER, SBI_04351, SBI_04261, SBI_08089, SBI_03734, SBI_07970, MetaCyc_GHKA_8167_MONOMER, SBI_02725, SBI_08393, MetaCyc_GHKA_8059_MONOMER, SBI_06288, SBI_07618, SBI_01572, SBI_01573, SBI_02975, SBI_00626, SBI_04465, MetaCyc_GHKA_4493_MONOMER, SBI_03506, MetaCyc_GHKA_3523_MONOMER, SBI_04466, SBI_01968, SBI_02780, SBI_02985, SBI_04616, SBI_05430, SBI_05431, SBI_05432, SBI_05443, SBI_05444, SBI_05445, SBI_07474, SBI_07787, SBI_07790, SBI_09038, MetaCyc_GHKA_1820_MONOMER, MetaCyc_GHKA_2855_MONOMER, MetaCyc_GHKA_759_MONOMER, MetaCyc_GHKA_760_MONOMER, MetaCyc_GHKA_9859_MONOMER, MetaCyc_GHKA_6394_MONOMER

Subsystem: Methane metabolism